One subsystem of Model Exported from COBRA Toolbox (SystemsBioinformatics/pub-data), a genome-scale metabolic model of Lactiplantibacillus plantarum WCFS1: 4 reactions and 4 genes.
The model file names no subsystems; reactions are grouped by the subsystem or pathway that their identifiers have in BiGG, VMH, KEGG or MetaCyc, so a group may be only a fragment of its pathway.

1. mevalonate kinase, EC 2.7.1.36
   ATP + R Mevalonate => R 5 Phosphomevalonate + ADP + H  (cytosol)
   Genes: COBRAProtein206 [lp_1735]

2. phosphomevalonate kinase, EC 2.7.4.2
   R 5 Phosphomevalonate + ATP => R 5 Diphosphomevalonate + ADP  (cytosol)
   Genes: COBRAProtein29 [lp_1733]

3. diphosphomevalonate decarboxylase, EC 4.1.1.33
   R 5 Diphosphomevalonate + ATP => ADP + CO2 + Isopentenyl diphosphate + Phosphate  (cytosol)
   Genes: COBRAProtein178 [lp_1734]

4. Hydroxymethylglutaryl CoA reductase, EC 1.1.1.34
   Coenzyme A + R Mevalonate + 2 Nicotinamide adenine dinucleotide phosphate <=> 2 H + Hydroxymethylglutaryl CoA + 2 Nicotinamide adenine dinucleotide phosphate reduced  (cytosol)
   Genes: COBRAProtein223 [lp_0447]

Subsystem: Sterol Biosynthesis